tRNA charging in Lactiplantibacillus plantarum WCFS1
Subsystem of Lbplantarum_w_media (Doeme/ISB18), a genome-scale metabolic model of Lactiplantibacillus plantarum WCFS1. It holds 18 reactions and 23 genes.
The model file names no subsystems; reactions are grouped by the subsystem or pathway that their identifiers have in BiGG, VMH, KEGG or MetaCyc, so a group may be only a fragment of its pathway.

1. Alanyl tRNA synthetase, EC 6.1.1.7
   L-Alanine + ATP(4-) + tRNA(Ala) => L-Alanyl-tRNA(Ala) + AMP + H+ + Diphosphate  (cytosol)
   Genes: lp_2277

2. Arginyl tRNA synthetase, EC 6.1.1.19
   L-Arginine + ATP(4-) + tRNA(Arg) => AMP + L-Arginyl-tRNA(Arg) + H+ + Diphosphate  (cytosol)
   Genes: lp_1391

3. Asparaginyl tRNA synthetase, EC 6.1.1.22
   L-Asparagine + ATP(4-) + tRNA(Asn) => AMP + L-Asparaginyl-tRNA(Asn) + H+ + Diphosphate  (cytosol)
   Genes: lp_1740 or lp_0956

4. Aspartyl tRNA synthetase, EC 6.1.1.12, 6.1.1.23
   L-Aspartate + ATP(4-) + tRNA(Asp) => AMP + L-Aspartyl-tRNA(Asp) + H+ + Diphosphate  (cytosol)
   Genes: lp_1980

5. Cysteinyl tRNA synthetase, EC 6.1.1.15, 6.1.1.16
   ATP(4-) + L-Cysteine + tRNA(Cys) => AMP + L-Cysteinyl-tRNA(Cys) + H+ + Diphosphate  (cytosol)
   Genes: lp_0610

6. Glycyl tRNA synthetase, EC 6.1.1.14
   ATP(4-) + Glycine + tRNA(Gly) => AMP + Glycyl-tRNA(Gly) + H+ + Diphosphate  (cytosol)
   Genes: lp_1964 and lp_1965

7. Histidyl tRNA synthetase, EC 6.1.1.21
   ATP(4-) + L-Histidine + tRNA(His) => AMP + H+ + L-Histidyl-tRNA(His) + Diphosphate  (cytosol)
   Genes: lp_2561 or lp_1981

8. Isoleucyl tRNA synthetase, EC 6.1.1.5
   ATP(4-) + L-Isoleucine + tRNA(Ile) => AMP + H+ + L-Isoleucyl-tRNA(Ile) + Diphosphate  (cytosol)
   Genes: lp_2187

9. Leucyl tRNA synthetase, EC 6.1.1.4
   ATP(4-) + L-Leucine + tRNA(Leu) => AMP + H+ + L-Leucyl-tRNA(Leu) + Diphosphate  (cytosol)
   Genes: lp_1316

10. Lysyl tRNA synthetase, EC 6.1.1.6
   ATP(4-) + L-Lysine + tRNA(Lys) => AMP + H+ + L-Lysine-tRNA (Lys) + Diphosphate  (cytosol)
   Genes: lp_0550

11. Methionyl tRNA synthetase, EC 6.1.1.10
   ATP(4-) + L-Methionine + tRNA(Met) => AMP + H+ + L-Methionyl-tRNA (Met) + Diphosphate  (cytosol)
   Genes: lp_0454

12. Phenylalanyl tRNA synthetase, EC 6.1.1.20
   ATP(4-) + L-Phenylalanine + tRNA(Phe) => AMP + H+ + L-Phenylalanyl-tRNA(Phe) + Diphosphate  (cytosol)
   Genes: lp_1558 and lp_1559

13. Prolyl tRNA synthetase, EC 6.1.1.15
   ATP(4-) + L-Proline + tRNA(Pro) => AMP + H+ + Diphosphate + L-Prolyl-tRNA(Pro)  (cytosol)
   Genes: lp_2048

14. Seryl tRNA synthetase, EC 6.1.1.11
   ATP(4-) [cytosol] + L-Serine [cytosol] + tRNA(Ser) [[] => AMP [cytosol] + H+ [cytosol] + Diphosphate [cytosol] + L-Seryl-tRNA(Ser) [cytosol]
   Genes: lp_1012 or lp_0501

15. Threonyl tRNA synthetase, EC 6.1.1.3
   ATP(4-) [cytosol] + L-Threonine [cytosol] + tRNA(Thr) [[] => AMP [cytosol] + H+ [cytosol] + Diphosphate [cytosol] + L-Threonyl-tRNA(Thr) [cytosol]
   Genes: lp_1514

16. Tryptophanyl tRNA synthetase, EC 6.1.1.2
   ATP(4-) + tRNA(Trp) + L-Tryptophan => AMP + H+ + Diphosphate + L-Tryptophanyl-tRNA(Trp)  (cytosol)
   Genes: lp_0434

17. Tyrosyl tRNA synthetase, EC 6.1.1.1
   ATP(4-) [cytosol] + tRNA(Tyr) [[] + L-Tyrosine [cytosol] => AMP [cytosol] + H+ [cytosol] + Diphosphate [cytosol] + L-Tyrosyl-tRNA(Tyr) [cytosol]
   Genes: lp_2807

18. Valyl tRNA synthetase, EC 6.1.1.9
   ATP(4-) + tRNA(Val) + L-Valine => AMP + H+ + Diphosphate + L-Valyl-tRNA(Val)  (cytosol)
   Genes: lp_2322

Genes: lp_2277, lp_1391, lp_1740, lp_0956, lp_1980, lp_0610, lp_1964, lp_1965, lp_2561, lp_1981, lp_2187, lp_1316, lp_0550, lp_0454, lp_1558, lp_1559, lp_2048, lp_1012, lp_0501, lp_1514, lp_0434, lp_2807, lp_2322